4-ethylphenol degradation (anaerobic) in an organism or community that the file does not name
Subsystem of agita_genomic (mishakula-group/Dechloromonas_agitata_GSM), a genome-scale metabolic model of an organism or community that the file does not name. It holds 18 reactions and 1 gene.

reaction | equation | compartment | EC | gene rule | PMID
3OXCOAT: Succinyl-CoA:acetyl-CoA C-acyltransferase | CoA-c0 + 3-Oxoadipyl-CoA-c0 -> Acetyl-CoA-c0 + Succinyl-CoA-c0 | cytosol | 2.3.1.16 | NZ_KI912532_1_2268105_2269373 | -
ACACT10m: acetyl-CoA:propanoyl-CoA 2-C-acetyltransferase | Acetyl-CoA-c0 + Propionyl-CoA-c0 <-> CoA-c0 + 2-Methylacetoacetyl-CoA-c0 | cytosol | 2.3.1.16 | NZ_KI912532_1_2268105_2269373 | -
ACACT2: butanoyl-CoA:acetyl-CoA C-butanoyltransferase | Acetyl-CoA-c0 + Butyryl-CoA-c0 <-> CoA-c0 + 3-Oxohexanoyl-CoA-c0 | cytosol | 2.3.1.16 | NZ_KI912532_1_2268105_2269373 | -
ACACT4m: Octanoyl-CoA:acetyl-CoA C-acyltransferase | Acetyl-CoA-c0 + Octanoyl-CoA-c0 <-> CoA-c0 + 3-Oxodecanoyl-CoA-c0 | cytosol | 2.3.1.16 | NZ_KI912532_1_2268105_2269373 | -
ACACT7m: myristoyl-CoA:acetylCoA C-myristoyltransferase | Acetyl-CoA-c0 + Myristoyl-CoA-c0 <-> CoA-c0 + 3-Oxopalmitoyl-CoA-c0 | cytosol | 2.3.1.16 | NZ_KI912532_1_2268105_2269373 | -
ACACT5r_1: Decanoyl-CoA:acetyl-CoA C-acyltransferase | Acetyl-CoA-c0 + Decanoyl-CoA-c0 <-> CoA-c0 + 3-Oxododecanoyl-CoA-c0 | cytosol | 2.3.1.16 | NZ_KI912532_1_2268105_2269373 | -
rxn03248_c0: Hexanoyl-CoA:acetyl-CoA C-acyltransferase | Acetyl-CoA-c0 + Hexanoyl-CoA <-> CoA-c0 + 3-Oxooctanoyl-CoA-c0 | cytosol | 2.3.1.16 | NZ_KI912532_1_2268105_2269373 | -
rxn03796_c0: rxn03796 | CoA-c0 + Benzoyl acetyl-CoA <-> H+-c0 + Acetyl-CoA-c0 + Benzoyl-CoA-c0 | cytosol | 2.3.1.16 | NZ_KI912532_1_2268105_2269373 | -
KATp: Acyl-CoA:acetyl-CoA C-acyltransferase | Acetyl-CoA-c0 + Acyl-CoA-c0 <-> CoA-c0 + 3-Oxoacyl-CoA-c0 | cytosol | 2.3.1.16 | NZ_KI912532_1_2268105_2269373 | -
ACACT6m: Lauroyl-CoA:acetyl-CoA C-acyltransferase | Acetyl-CoA-c0 + Lauroyl-CoA-c0 <-> CoA-c0 + 3-Oxotetradecanoyl-CoA-c0 | cytosol | 2.3.1.16 | NZ_KI912532_1_2268105_2269373 | -
rxn07681_c0: rxn07681 | Acetyl-CoA-c0 + OPC6-CoA <-> CoA-c0 + 3-Oxo-OPC8-CoA | cytosol | 2.3.1.16 | NZ_KI912532_1_2268105_2269373 | -
rxn07685_c0: rxn07685 | Acetyl-CoA-c0 + OPC4-CoA <-> CoA-c0 + 3-Oxo-OPC6-CoA | cytosol | 2.3.1.16 | NZ_KI912532_1_2268105_2269373 | -
rxn07689_c0: rxn07689 | Acetyl-CoA-c0 + (+)-7-Isojasmonic acid CoA <-> CoA-c0 + 3-Oxo-OPC4-CoA | cytosol | 2.3.1.16 | NZ_KI912532_1_2268105_2269373 | -
rxn07727_c0: rxn07727 | Acetyl-CoA-c0 + (4Z,7Z,10Z,13Z,16Z,19Z)-Docosahexaenoyl-CoA <-> CoA-c0 + (6Z,9Z,12Z,15Z,18Z,21Z)-3-Oxotetracosahexa-6,9,12,15,18,21-enoyl-CoA | cytosol | 2.3.1.16 | NZ_KI912532_1_2268105_2269373 | -
rxn07743_c0: rxn07743 | Acetyl-CoA-c0 + (4Z,7Z,10Z,13Z,16Z)-Docosapentaenoyl-CoA <-> CoA-c0 + (6Z,9Z,12Z,15Z,18Z)-3-Oxotetracosapenta-6,9,12,15,18-enoyl-CoA | cytosol | 2.3.1.16 | NZ_KI912532_1_2268105_2269373 | -
rxn07880_c0: 7-methyl-3-oxo-6-octenoyl-CoA:acetyl-CoA C-acyltransferase | CoA-c0 + 7-Methyl-3-oxo-6-octenoyl-CoA <-> Acetyl-CoA-c0 + 5-Methylhex-4-enoyl-CoA | cytosol | 2.3.1.16 | NZ_KI912532_1_2268105_2269373 | -
rxn07884_c0: 3-methylcrotonyl-CoA:acetyl-CoA C-acyltransferase | CoA-c0 + 5-Methyl-3-oxo-4-hexenoyl-CoA <-> H+-c0 + Acetyl-CoA-c0 + Dimethylacryloyl-CoA-c0 | cytosol | 2.3.1.16 | NZ_KI912532_1_2268105_2269373 | -
rxn08767_c0: 3-ketoacyl-CoA thiolase | CoA-c0 + 3-Oxostearoyl-CoA-c0 -> H+-c0 + Acetyl-CoA-c0 + Palmitoyl-CoA-c0 | cytosol | 2.3.1.16 | NZ_KI912532_1_2268105_2269373 | -